De Novo Triacylglycerol Biosynthesis TG(22:1(13Z)/20:1(11Z)/18:2(9Z,12Z)) (PW174047)

Organism: Rattus norvegicus
Category: Metabolic
Propagated by homology from PW024430

Description:
A triglyceride (TG, triacylglycerol, TAG, or triacylglyceride) is an ester derived from glycerol and three fatty acids. Triglycerides are the main constituents of body fat in humans and other animals, as well as vegetable fat. They are also present in the blood to enable the bidirectional transference of adipose fat and blood glucose from the liver, and are a major component of human skin oils. (Wikipedia) De novo biosynthesis of triglycerides is also known as the phosphatidic acid pathway, and it is mainly associated with the liver and adipose tissue. All membrane-localized enzymes are coloured dark green in the image. First, dihydroxyacetone phosphate (or glycerone phosphate) from glycolysis is used by the cytosolic enzyme glycerol-3-phosphate dehydrogenase [NAD(+)] to synthesize sn-glycerol 3-phosphate. Second, the mitochondrial outer membrane enzyme glycerol-3-phosphate acyltransferase esterifies an acyl-group to the sn-1 position of sn-glycerol 3-phosphate to form 1-acyl-sn-glycerol 3-phosphate (lysophosphatidic acid or LPA). The next three steps are localized to the endoplasmic reticulum membrane. The enzyme 1-acyl-sn-glycerol-3-phosphate acyltransferase converts LPA into phosphatidic acid (1,2-diacyl-sn-glycerol 3-phosphate) by esterifying an acyl-group to the sn-2 position of the glycerol backbone. Next, magnesium-dependent phosphatidate phosphatase catalyzes the conversion of phosphatidic acid into diacylglycerol. Last, the enzyme diacylglycerol O-acyltransferase synthesizes triacylglycerol from diacylglycerol and a fatty acyl-CoA.

Proteins:
Glycerol-3-phosphate dehydrogenase [NAD(+)], cytoplasmic (Gpd1, Q5I0F4)

Metabolites:
Coenzyme A; DG(22:1(13Z)/20:1(11Z)/0:0); Dihydroxyacetone phosphate; Erucoyl-CoA; Glycerol 3-phosphate; Gondoyl-CoA; Hydrogen Ion; Linoleoyl-CoA; LysoPA(22:1(13Z)/0:0); NAD; NADH; PA(22:1(13Z)/20:1(11Z)); Phosphate; TG(22:1(13Z)/20:1(11Z)/18:2(9Z,12Z)); Water

Reactions among these elements:
1. Dihydroxyacetone phosphate + NADH => Glycerol 3-phosphate + NAD; catalysed by Glycerol-3-phosphate dehydrogenase [NAD(+)], cytoplasmic
2. Erucoyl-CoA + Glycerol 3-phosphate => Coenzyme A + LysoPA(22:1(13Z)/0:0); catalysed by Glycerol-3-phosphate acyltransferase (Gpat2)
3. LysoPA(22:1(13Z)/0:0) + Gondoyl-CoA => Coenzyme A + PA(22:1(13Z)/20:1(11Z)); catalysed by 1-Acyl-sn-glycerol-3-phosphate acyltransferase
4. PA(22:1(13Z)/20:1(11Z)) + Water => DG(22:1(13Z)/20:1(11Z)/0:0) + Phosphate; catalysed by Phosphatidate phosphatase
5. DG(22:1(13Z)/20:1(11Z)/0:0) + Linoleoyl-CoA => TG(22:1(13Z)/20:1(11Z)/18:2(9Z,12Z)) + Coenzyme A; catalysed by Diacylglycerol O-acyltransferase